Isoquinoline alkaloid biosynthesis in Yersinia pseudotuberculosis serotype O:1b (strain IP 31758)
Subsystem of Path2Models BMID000000141446, a genome-scale metabolic model of Yersinia pseudotuberculosis serotype O:1b (strain IP 31758). It holds 4 reactions and 6 genes.
The model assigns no subsystems; reactions are grouped by the KEGG pathway of their KEGG reaction, so a group may be only a fragment of its pathway. Arrows are two-way because the pipeline did not curate directions.

reaction | equation | compartment | EC | gene rule | PMID
MNXR159_i: 3,4-Dihydroxy-L-phenylalanine carboxy-lyase | H(+) + L-dopa zwitterion <-> CO(2) + dopamine | intracellular | 4.1.1.25, 4.1.1.28 | YpsIP31758_2788 or MetaCyc_GH71_2851_MONOMER | -
MNXR5171_i: L-tyrosine carboxy-lyase (tyramine-forming) | H(+) + L-tyrosine zwitterion <-> CO(2) + tyramine | intracellular | 4.1.1.25, 4.1.1.28 | YpsIP31758_2788 | -
MNXR32524_i: L-tyrosine:2-oxoglutarate aminotransferase | 2-oxoglutarate + L-tyrosine zwitterion <-> 3-(4-hydroxyphenyl)pyruvate + L-glutamate | intracellular | 2.6.1.1, 2.6.1.5, 2.6.1.57, 2.6.1.9 | YpsIP31758_2560 or YpsIP31758_2430 or YpsIP31758_3763 or MetaCyc_GH71_3861_MONOMER | -
MNXR14134_i: L-Tyrosine:oxygen oxidoreductase (deaminating) | H(+) + H2O + dioxygen + L-tyrosine zwitterion <-> H(+) + NH4(+) + 3-(4-hydroxyphenyl)pyruvate + hydrogen peroxide | intracellular | 1.4.3.2 | YpsIP31758_2430 or YpsIP31758_2560 or YpsIP31758_3763 | -